Serotonin and melatonin biosynthesis in Homo sapiens
Subsystem of EC_HMR (SysBioChalmers/EnzymeConstrained_humanModels), a genome-scale metabolic model of Homo sapiens. It holds 8 reactions.
The model file names no subsystems; reactions are grouped by the subsystem or pathway that their identifiers have in BiGG, VMH, KEGG or MetaCyc, so a group may be only a fragment of its pathway.

reaction | equation | compartment | EC | gene rule | PMID
HMR_4551 | formyl-N-acetyl-5-methoxykynurenamine + 2 H+ + H2O2 → formate + H2O + N-acetyl-5-methoxykynuramine | cytosol | - | - | -
(reversible) | formate + H2O + N-acetyl-5-methoxykynuramine → formyl-N-acetyl-5-methoxykynurenamine + 2 H+ + H2O2 | cytosol | - | - | -
HMR_4552 | hydroxide + melatonin → melatonin radical | cytosol | - | - | -
(reversible) | melatonin radical → hydroxide + melatonin | cytosol | - | - | -
(reversible) | hydroxide + melatonin radical → cyclic-3-hydroxymelatonin + H2O | cytosol | - | - | -
HMR_4553 | cyclic-3-hydroxymelatonin + H2O → hydroxide + melatonin radical | cytosol | - | - | -
HMR_4554 | 6-hydroxy-1,2,3,4-tetrahydro-beta-carboline + H2O → formaldehyde + serotonin | cytosol | - | - | -
(reversible) | formaldehyde + serotonin → 6-hydroxy-1,2,3,4-tetrahydro-beta-carboline + H2O | cytosol | - | - | -